Pathway: Biosynthesis of nucleotide sugars - Micromonospora sp. L5
KEGG pathway mil01250
Organism: Micromonospora sp. L5 (Prokaryotes > Bacteria > Actinomycetota > Micromonospora)
Genes are placed on KEGG's reference pathway by orthology. The organism may not use every step.
Class: Pathway map

UDP-MurNAc biosynthesis, Fru-6P => UDP-MurNAc (module M00995, complete in this genome)
1. D-Fructose 6-phosphate => D-Glucosamine 6-phosphate. L-Glutamine + D-Fructose 6-phosphate <=> L-Glutamate + D-Glucosamine 6-phosphate (R00768, EC 2.6.1.16). Catalysed by glutamine---fructose-6-phosphate transaminase (isomerizing): ML5_0546, ML5_3045.
2. D-Glucosamine 6-phosphate => alpha-D-Glucosamine 1-phosphate. alpha-D-Glucosamine 1-phosphate <=> D-Glucosamine 6-phosphate (R02060, EC 5.4.2.10). Catalysed by phosphoglucosamine mutase: ML5_0550.
3. alpha-D-Glucosamine 1-phosphate => N-Acetyl-alpha-D-glucosamine 1-phosphate. Acetyl-CoA + alpha-D-Glucosamine 1-phosphate <=> CoA + N-Acetyl-alpha-D-glucosamine 1-phosphate (R05332, EC 2.3.1.157). Catalysed by bifunctional UDP-N-acetylglucosamine pyrophosphorylase / glucosamine-1-phosphate N-acetyltransferase: ML5_0995.
4. N-Acetyl-alpha-D-glucosamine 1-phosphate => UDP-N-acetyl-alpha-D-glucosamine. UTP + N-Acetyl-alpha-D-glucosamine 1-phosphate <=> Diphosphate + UDP-N-acetyl-alpha-D-glucosamine (R00416, EC 2.7.7.23). Catalysed by bifunctional UDP-N-acetylglucosamine pyrophosphorylase / glucosamine-1-phosphate N-acetyltransferase: ML5_0995.
5. UDP-N-acetyl-alpha-D-glucosamine => UDP-N-acetyl-3-(1-carboxyvinyl)-D-glucosamine. Phosphoenolpyruvate + UDP-N-acetyl-alpha-D-glucosamine <=> UDP-N-acetyl-3-(1-carboxyvinyl)-D-glucosamine + Orthophosphate (R00660, EC 2.5.1.7). Catalysed by UDP-N-acetylglucosamine 1-carboxyvinyltransferase: ML5_3187, ML5_3723.
6. UDP-N-acetyl-3-(1-carboxyvinyl)-D-glucosamine => UDP-N-acetylmuramate. UDP-N-acetylmuramate + NAD+ <=> UDP-N-acetyl-3-(1-carboxyvinyl)-D-glucosamine + NADH + H+ (R03191, EC 1.3.1.98). Catalysed by UDP-N-acetylmuramate dehydrogenase: ML5_2813. Alternatively: UDP-N-acetylmuramate + NADP+ <=> UDP-N-acetyl-3-(1-carboxyvinyl)-D-glucosamine + NADPH + H+ (R03192, EC 1.3.1.98). Catalysed by UDP-N-acetylmuramate dehydrogenase: ML5_2813.

UDP-Glc biosynthesis, Glc => UDP-Glc (module M00549, complete in this genome)
1. alpha-D-Glucose => alpha-D-Glucose 6-phosphate. ATP + alpha-D-Glucose <=> ADP + alpha-D-Glucose 6-phosphate (R01786, EC 2.7.1.2). Catalysed by glucokinase: ML5_1586, ML5_2716, ML5_3758, ML5_4104, ML5_5718. Alternatively: Polyphosphate + alpha-D-Glucose <=> Polyphosphate + alpha-D-Glucose 6-phosphate (R02189, EC 2.7.1.63). Catalysed by polyphosphate glucokinase: ML5_2875.
2. alpha-D-Glucose 6-phosphate => D-Glucose 1-phosphate. D-Glucose 1-phosphate <=> alpha-D-Glucose 6-phosphate (R00959, EC 5.4.2.2). Catalysed by phosphoglucomutase: ML5_2218.
3. D-Glucose 1-phosphate => UDP-glucose. UTP + D-Glucose 1-phosphate <=> Diphosphate + UDP-glucose (R00289, EC 2.7.7.9). Catalysed by UTP--glucose-1-phosphate uridylyltransferase: ML5_0955.

dTDP-L-Rha biosynthesis, Glc-1P => dTDP-L-Rha (module M00793, complete in this genome)
1. D-Glucose 1-phosphate => dTDP-glucose. dTTP + D-Glucose 1-phosphate <=> Diphosphate + dTDP-glucose (R02328, EC 2.7.7.24). Catalysed by glucose-1-phosphate thymidylyltransferase: ML5_1441, ML5_4397.
2. dTDP-glucose => dTDP-4-oxo-6-deoxy-D-glucose. dTDP-glucose <=> dTDP-4-oxo-6-deoxy-D-glucose + H2O (R06513, EC 4.2.1.46). Catalysed by dTDP-glucose 4,6-dehydratase: ML5_1442, ML5_4396, ML5_6171.
3. dTDP-4-oxo-6-deoxy-D-glucose <=> dTDP-4-dehydro-beta-L-rhamnose (R06514, EC 5.1.3.13). Catalysed by dTDP-4-dehydrorhamnose 3,5-epimerase: ML5_1440.
4. dTDP-4-dehydro-beta-L-rhamnose => dTDP-L-rhamnose. dTDP-L-rhamnose + NADP+ <=> dTDP-4-dehydro-beta-L-rhamnose + NADPH + H+ (R02777, EC 1.1.1.133). Catalysed by dTDP-4-dehydrorhamnose reductase: ML5_1443, ML5_2418.

GDP-Man biosynthesis, Fru-6P => GDP-Man (module M01000, complete in this genome)
1. D-Fructose 6-phosphate <=> D-Mannose 6-phosphate. D-Mannose 6-phosphate <=> D-Fructose 6-phosphate (R00772, EC 5.3.1.8). Catalysed by mannose-6-phosphate isomerase: ML5_1243; glucose/mannose-6-phosphate isomerase: ML5_1241.
2. D-Mannose 6-phosphate <=> D-Mannose 1-phosphate (R01818, EC 5.4.2.8). Catalysed by phosphomannomutase: ML5_1051.
3. D-Mannose 1-phosphate => GDP-mannose. GTP + D-Mannose 1-phosphate <=> Diphosphate + GDP-mannose (R00885, EC 2.7.7.13). Catalysed by mannose-1-phosphate guanylyltransferase: ML5_1195.

UDP-Gal biosynthesis, Gal => UDP-Gal (module M00554, complete in this genome)
1. alpha-D-Galactose => alpha-D-Galactose 1-phosphate. ATP + alpha-D-Galactose <=> ADP + alpha-D-Galactose 1-phosphate (R01092, EC 2.7.1.6). Catalysed by galactokinase: ML5_1002.
2. alpha-D-Galactose 1-phosphate => UDP-alpha-D-galactose. UDP-glucose + alpha-D-Galactose 1-phosphate <=> D-Glucose 1-phosphate + UDP-alpha-D-galactose (R00955, EC 2.7.7.12). Catalysed by UDPglucose--hexose-1-phosphate uridylyltransferase: ML5_0473.

ADP-LDmanHep biosynthesis, sedoheptulose-7P => ADP-LDmanHep (module M00064, partly present)
1. Sedoheptulose 7-phosphate <=> D-glycero-beta-D-manno-Heptose 7-phosphate (R05645, EC 5.3.1.28). Catalysed by D-sedoheptulose 7-phosphate isomerase: ML5_2335.
2. D-glycero-beta-D-manno-Heptose 7-phosphate => D-glycero-beta-D-manno-Heptose 1,7-bisphosphate. ATP + D-glycero-beta-D-manno-Heptose 7-phosphate <=> ADP + D-glycero-beta-D-manno-Heptose 1,7-bisphosphate (R05646, EC 2.7.1.167). Catalysed by D-beta-D-heptose 7-phosphate kinase / D-beta-D-heptose 1-phosphate adenosyltransferase: ML5_0446, ML5_2336.
3. D-glycero-beta-D-manno-Heptose 1,7-bisphosphate => D-glycero-beta-D-manno-Heptose 1-phosphate. Reaction R05647. No gene is listed for this step.
4. D-glycero-beta-D-manno-Heptose 1-phosphate => ADP-D-glycero-beta-D-manno-heptose. ATP + D-glycero-beta-D-manno-Heptose 1-phosphate <=> Diphosphate + ADP-D-glycero-beta-D-manno-heptose (R05644, EC 2.7.7.70). Catalysed by D-beta-D-heptose 7-phosphate kinase / D-beta-D-heptose 1-phosphate adenosyltransferase: ML5_0446, ML5_2336.
5. ADP-D-glycero-beta-D-manno-heptose => ADP-L-glycero-beta-D-manno-heptose. Reaction R05176. No gene is listed for this step.

dTDP-L-mycarose biosynthesis (module M00798, partly present)
1. dTDP-4-oxo-6-deoxy-D-glucose => dTDP-3,4-dioxo-2,6-dideoxy-D-glucose. dTDP-4-oxo-6-deoxy-D-glucose <=> dTDP-3,4-dioxo-2,6-dideoxy-D-glucose + H2O (R05518, EC 4.2.1.159). Catalysed by dTDP-4-dehydro-6-deoxy-alpha-D-glucopyranose 2,3-dehydratase: ML5_4434.
2. dTDP-3,4-dioxo-2,6-dideoxy-D-glucose => dTDP-4-oxo-2,6-dideoxy-D-allose. dTDP-3,4-dioxo-2,6-dideoxy-D-glucose + NADPH + H+ <=> dTDP-4-oxo-2,6-dideoxy-D-allose + NADP+ (R11051, EC 1.1.1.-). Catalysed by NDP-hexose C3-ketoreductase / dTDP-4-oxo-2-deoxy-alpha-D-pentos-2-ene 2,3-reductase: ML5_0703.
3. dTDP-4-oxo-2,6-dideoxy-D-allose => dTDP-3-methyl-4-oxo-2,6-dideoxy-D-glucose. Reaction R08933. No gene is listed for this step.
4. dTDP-3-methyl-4-oxo-2,6-dideoxy-D-glucose <=> dTDP-3-methyl-4-oxo-2,6-dideoxy-L-allose (R08934, EC 5.1.3.-). Catalysed by 5-epimerase: ML5_4416.
5. dTDP-3-methyl-4-oxo-2,6-dideoxy-L-allose => dTDP-L-mycarose. Reaction R06436. No gene is listed for this step.

dTDP-L-megosamine biosynthesis (module M00800, partly present)
1. dTDP-4-oxo-6-deoxy-D-glucose => dTDP-3,4-dioxo-2,6-dideoxy-D-glucose. Reaction R05518 (ML5_4434), as in step 1 of module M00798.
2. dTDP-3,4-dioxo-2,6-dideoxy-D-glucose => dTDP-3-amino-2,3,6-trideoxy-4-keto-D-glucose. dTDP-3,4-dioxo-2,6-dideoxy-D-glucose + L-Glutamate <=> dTDP-3-amino-2,3,6-trideoxy-4-keto-D-glucose + 2-Oxoglutarate (R06631, EC 2.6.1.-). Catalysed by dTDP-3-amino-2,3,6-trideoxy-4-keto-D-glucose/dTDP-3-amino-3,4,6-trideoxy-alpha-D-glucose/dTDP-2,6-dideoxy-D-kanosamine transaminase: ML5_4433.
3. dTDP-3-amino-2,3,6-trideoxy-4-keto-D-glucose => dTDP-3-N,N-dimethylamino-2,3,6-trideoxy-4-keto-D-glucose. Reaction R11045. No gene is listed for this step.
4. dTDP-3-N,N-dimethylamino-2,3,6-trideoxy-4-keto-D-glucose <=> dTDP-3-N,N-dimethylamino-4-oxo-2,3,6-trideoxy-L-allose (R11046, EC 5.1.3.-). Catalysed by 5-epimerase: ML5_4416.
5. dTDP-3-N,N-dimethylamino-4-oxo-2,3,6-trideoxy-L-allose => dTDP-L-megosamine. Reaction R11047. No gene is listed for this step.

UDP-MurNAc biosynthesis, anhMurNAc => UDP-MurNAc (module M00996, partly present)
1. 1,6-Anhydro-N-acetyl-beta-muramate => N-Acetylmuramic acid 6-phosphate. ATP + 1,6-Anhydro-N-acetyl-beta-muramate + H2O <=> ADP + N-Acetylmuramic acid 6-phosphate (R12755, EC 2.7.1.170). Catalysed by anhydro-N-acetylmuramic acid kinase: ML5_1865.
2. N-Acetylmuramic acid 6-phosphate => N-Acetylmuramate. Reaction R11785. No gene is listed for this step.
3. N-Acetylmuramate => N-Acetylmuramic acid alpha-1-phosphate. Reaction R11024. No gene is listed for this step.
4. N-Acetylmuramic acid alpha-1-phosphate => UDP-N-acetylmuramate. N-Acetylmuramic acid alpha-1-phosphate + UTP <=> UDP-N-acetylmuramate + Diphosphate (R11025, EC 2.7.7.99). Catalysed by N-acetyl-alpha-D-muramate 1-phosphate uridylyltransferase: ML5_3743.

Further reactions
- dTDP-4-oxo-2,6-dideoxy-D-allose <=> dTDP-4-oxo-2,6-dideoxy-L-mannose (R06433, EC 5.1.3.-). Catalysed by 5-epimerase: ML5_4416.
- dTDP-3,4-dioxo-2,6-dideoxy-D-glucose => dTDP-4-oxo-2,6-dideoxy-D-glucose. dTDP-3,4-dioxo-2,6-dideoxy-D-glucose + NADPH + H+ <=> dTDP-4-oxo-2,6-dideoxy-D-glucose + NADP+ (R05526, EC 1.1.1.384). Catalysed by dTDP-3,4-didehydro-2,6-dideoxy-alpha-D-glucose 3-reductase: ML5_4431.
- CDP-3,6-dideoxy-D-glucose <=> CDP-3,6-dideoxy-D-mannose (R04266, EC 5.1.3.10). Catalysed by CDP-paratose 2-epimerase: ML5_0076.
- UDP-N-acetyl-alpha-D-glucosamine => UDP-N-acetyl-2-amino-2-deoxy-D-glucuronate. UDP-N-acetyl-alpha-D-glucosamine + 2 NAD+ + H2O <=> UDP-N-acetyl-2-amino-2-deoxy-D-glucuronate + 2 NADH + 2 H+ (R00421, EC 1.1.1.136). Catalysed by UDP-N-acetyl-D-glucosamine dehydrogenase: ML5_0859.
- UDP-2-acetamido-3-amino-2,3-dideoxy-alpha-D-glucuronate => UDP-2,3-diacetamido-2,3-dideoxy-alpha-D-glucuronate. Acetyl-CoA + UDP-2-acetamido-3-amino-2,3-dideoxy-alpha-D-glucuronate <=> CoA + UDP-2,3-diacetamido-2,3-dideoxy-alpha-D-glucuronate (R10100, EC 2.3.1.201). Catalysed by UDP-2-acetamido-3-amino-2,3-dideoxy-glucuronate N-acetyltransferase: ML5_2204.
- dTDP-3-oxo-4,6-dideoxy-D-glucose => dTDP-3-amino-3,4,6-trideoxy-D-glucose. dTDP-3-oxo-4,6-dideoxy-D-glucose + L-Glutamate <=> dTDP-3-amino-3,4,6-trideoxy-D-glucose + 2-Oxoglutarate (R06426, EC 2.6.1.106). Catalysed by dTDP-3-amino-2,3,6-trideoxy-4-keto-D-glucose/dTDP-3-amino-3,4,6-trideoxy-alpha-D-glucose/dTDP-2,6-dideoxy-D-kanosamine transaminase: ML5_4433.
- dTDP-3-oxo-2,6-dideoxy-D-glucose <=> dTDP-2,6-dideoxy-D-kanosamine (R08928). Catalysed by dTDP-3-amino-2,3,6-trideoxy-4-keto-D-glucose/dTDP-3-amino-3,4,6-trideoxy-alpha-D-glucose/dTDP-2,6-dideoxy-D-kanosamine transaminase: ML5_4433.
- Sedoheptulose 7-phosphate <=> D-glycero-alpha-D-manno-Heptose 7-phosphate (R09769, EC 5.3.1.28). Catalysed by D-sedoheptulose 7-phosphate isomerase: ML5_2335.
- dTDP-3-amino-3,6-dideoxy-D-glucose => dTDP-D-mycaminose. dTDP-3-amino-3,6-dideoxy-D-glucose + 2 S-Adenosyl-L-methionine <=> dTDP-D-mycaminose + 2 S-Adenosyl-L-homocysteine + 2 H+ (R06439, EC 2.1.1.235). Catalysed by dTDP-3-amino-3,6-dideoxy-alpha-D-glucopyranose N,N-dimethyltransferase: ML5_4437.
- UDP-glucose => UDP-glucuronate. UDP-glucose + H2O + 2 NAD+ <=> UDP-glucuronate + 2 NADH + 2 H+ (R00286, EC 1.1.1.22). Catalysed by UDPglucose 6-dehydrogenase: ML5_1188.
- UDP-glucose <=> UDP-alpha-D-galactose (R00291, EC 5.1.3.2). Catalysed by UDP-glucose 4-epimerase: ML5_1003, ML5_2843, ML5_3127.
- dTDP-3-amino-2,3,6-trideoxy-4-keto-D-glucose => dTDP-3-amino-2,3,6-trideoxy-C-methyl-D-erythro-hexopyranos-4-ulose. dTDP-3-amino-2,3,6-trideoxy-4-keto-D-glucose + S-Adenosyl-L-methionine <=> dTDP-3-amino-2,3,6-trideoxy-C-methyl-D-erythro-hexopyranos-4-ulose + S-Adenosyl-L-homocysteine (R06627). Catalysed by methylation protein EvaC: ML5_4408.
- dTDP-3-amino-2,3,6-trideoxy-C-methyl-D-erythro-hexopyranos-4-ulose <=> dTDP-L-4-oxovancosamine (R06628, EC 5.1.3.-). Catalysed by 5-epimerase: ML5_4416.
- dTDP-3-amino-2,3,6-trideoxy-4-keto-D-glucose <=> dTDP-3-amino-4-oxo-2,3,6-trideoxy-L-allose (R11138). Catalysed by 5-epimerase: ML5_4416.
- D-Glucose 1-phosphate => ADP-glucose. ATP + D-Glucose 1-phosphate <=> Diphosphate + ADP-glucose (R00948, EC 2.7.7.27). Catalysed by glucose-1-phosphate adenylyltransferase: ML5_2217.
- alpha-D-Glucose 6-phosphate <=> D-Fructose 6-phosphate (R13199, EC 5.3.1.9). Catalysed by glucose-6-phosphate isomerase: ML5_3974, ML5_4804; glucose/mannose-6-phosphate isomerase: ML5_1241.

Modules complete in this genome
- UDP-Glc biosynthesis, Glc => UDP-Glc (M00549)
- UDP-Gal biosynthesis, Gal => UDP-Gal (M00554)
- dTDP-L-Rha biosynthesis, Glc-1P => dTDP-L-Rha (M00793)
- UDP-GlcNAc biosynthesis, prokaryotes, Fru-6P => UDP-GlcNAc (M00909)
- UDP-MurNAc biosynthesis, Fru-6P => UDP-MurNAc (M00995)
- GDP-Man biosynthesis, Fru-6P => GDP-Man (M01000)
